A KEGG organism pathway
Organism: Rickettsia endosymbiont of Culicoides impunctatus (Prokaryotes > Bacteria > Alphaproteobacteria > Rickettsia)
The steps and any description are KEGG's general ones. This genome's genes are matched to them by orthology.
Only part of this genome's gene assignments is listed here.

## Genes
mnmA (LF885_03780): tRNA-uridine 2-sulfurtransferase [K00566; EC 2.8.1.13]

This pathway is Sulfur relay system - Rickettsia endosymbiont of Culicoides impunctatus.
KEGG pathway rem04122
Class: Genetic Information Processing > Folding, sorting and degradation

Ubiquitin and ubiquitin-like proteins (Ubls) are signalling messengers that control many cellular functions, such as cell proliferation, apoptosis, and DNA repair. It is suggested that Ub-protein modification evolved from prokaryotic sulfurtransfer systems. Molybdenum cofactor (Moco) and thiamin are sulfur-containing cofactors whose biosynthesis includes a key sulfur transfer step that uses unique sulfur carrier proteins, MoaD and ThiS. Ubiquitin, MoaD, and ThiS are all structurally related proteins whose C-termini are activated through adenylation by homologous E1-like enzymes. s2T biosynthesis may share similar chemistry with Moco and thiamin synthesis. In Saccharomyces cerevisiae, Urm1 and Uba4 function as part of a ubl protein conjugation system, though they have sequence homology to bacterial sulfur-transfer enzymes and the ability to function in sulfur transfer.
